One subsystem of Genome-scale model of Yarrowia lipolytica W29 (yhong075-sketch/iyali26_gem), a genome-scale metabolic model of Yarrowia lipolytica: 15 reactions and 14 genes.

1. L-tryptophan:oxygen 2,3-oxidoreductase (decyclizing), EC 1.13.11.52
   oxygen + L-tryptophan => N-formyl-L-kynurenine  (cytoplasm)
   Genes: YALI1_F33861g [YALI1F33861g]
   Rhea 24536, 24537; KEGG R00678; MetaNetX MNXR146593

2. N-formyl-L-kynurenine amidohydrolase, EC 3.5.1.9
   H2O + N-formyl-L-kynurenine => formate + L-kynurenine  (cytoplasm)
   Genes: YALI1_E34072g [YALI1E34072g]
   Rhea 13009, 13010; KEGG R01959; MetaNetX MNXR153575

3. kynureninase, EC 3.7.1.3
   H2O + L-kynurenine => L-alanine + anthranilate  (cytoplasm)
   Genes: COBRAProtein44 [YALI1B29867g]
   Rhea 16813, 16814; KEGG R00987; MetaNetX MNXR100946

4. kynurenine aminotransferase
   pyruvate + L-kynurenine <=> L-alanine + kynurenic acid + H2O  (cytoplasm)
   Genes: YALI1_E34072g [YALI1E34072g]

5. spontaneous kynurenic acid to quinaldic acid
   kynurenic acid => quinaldic acid  (cytoplasm)

6. kynurenine 3-monooxygenase, EC 1.14.13.9
   H+_p+1 + NADPH + oxygen + L-kynurenine => H2O + NADP(+)_C21H28N7O17P3 + 3-hydroxy-L-kynurenine  (cytoplasm)
   Genes: COBRAProtein459 [YALI1D12493g]
   Rhea 20545, 20546; KEGG R01960; MetaNetX MNXR100947

7. 3-hydroxy-L-kynurenine hydrolase, EC 3.7.1.3
   H2O + 3-hydroxy-L-kynurenine => 3-hydroxyanthranilate + L-alanine  (cytoplasm)
   Genes: COBRAProtein44 [YALI1B29867g]
   Rhea 25143, 25144; KEGG R02668; MetaNetX MNXR100656

8. 3-hydroxyanthranilate 3,4-dioxygenase, EC 1.13.11.6
   oxygen + 3-hydroxyanthranilate => H+_p+1 + 2-amino-3-carboxymuconate-6-semialdehyde  (cytoplasm)
   Genes: COBRAProtein46 [YALI1B04309g]
   MetaNetX MNXR198090

9. 3-(indol-3-yl)pyruvate carboxy-lyase [(2-indol-3-yl)acetaldehyde-forming], EC 4.1.1.43, 4.1.1.74
   H+_p+1 + Indolepyruvate => CO2 + Indole-3-acetaldehyde  (cytoplasm)
   Rhea 18017, 18018; KEGG R01974; MetaNetX MNXR100837

10. Indole-3-acetaldehyde:NAD+ oxidoreductase, EC 1.2.1.3, 1.2.1.5
   H2O + NAD + Indole-3-acetaldehyde => NADH + indole-3-acetate  (cytoplasm)
   Genes: YALI1_B02194g [YALI1B02194g] or YALI1_C04093g [YALI1C04093g] or COBRAProtein147 [YALI1E00588g] or YALI1_F31215g [YALI1F31215g]
   Rhea 30867, 30868; KEGG R02678; MetaNetX MNXR95744

11. tryptophan transaminase, EC 2.6.1.27, 2.6.1.57
   2-oxoglutarate + L-tryptophan => L-glutamate + indole-3-pyruvate + H+_p+1  (cytoplasm)
   Genes: YALI1_E24922g [YALI1E24922g]
   Rhea 14093, 14094; KEGG R00684; MetaNetX MNXR146599

12. tryptophanyl-tRNA synthetase, EC 6.1.1.2
   ATP + L-tryptophan + tRNA(Trp) => AMP + diphosphate + Trp-tRNA(Trp)  (cytoplasm)
   Genes: YALI1_B12010g [YALI1B12010g]
   MetaNetX MNXR146601

13. tryptophanyl-tRNA synthetase, EC 6.1.1.2
   ATP + L-tryptophan + tRNA(Trp), mitchondrial => AMP + diphosphate + Trp-tRNA(Trp)  (mitochondria)
   Genes: YALI1_C25598g [YALI1C25598g]
   MetaNetX MNXR146601

14. L-Tryptophan:2-oxoglutarate aminotransferase, EC 2.6.1.57
   2-oxoglutarate + L-tryptophan => L-glutamate + Indolepyruvate  (cytoplasm)
   Genes: YALI1_E24922g [YALI1E24922g]
   Rhea 14093, 14094; KEGG R00684; MetaNetX MNXR146599

15. Indole-3-acetamide amidohydrolase, EC 3.5.1.4
   H2O + (Indol-3-yl)acetamide => ammonium + indole-3-acetate  (cytoplasm)
   Genes: YALI1_E41276g [YALI1E41276g] or YALI1_F21875g [YALI1F21875g]
   Rhea 34371, 34372; KEGG R03096; MetaNetX MNXR154639

Genes: COBRAProtein44, COBRAProtein46, COBRAProtein459, YALI1_F33861g, YALI1_E34072g, YALI1_E24922g, YALI1_B12010g, YALI1_C25598g, YALI1_B02194g, YALI1_C04093g, COBRAProtein147, YALI1_F31215g, YALI1_E41276g, YALI1_F21875g

Subsystem: Tryptophan metabolism